mycolyl-arabinogalactan-peptidoglycan complex biosynthesis in an organism or community that the file does not name
Subsystem of GCA_002959915.1 (dienerlab/2026_strain_course), a genome-scale metabolic model of an organism or community that the file does not name. It holds 3 reactions and 2 genes.

1. UDPglucose 4-epimerase (rxn00214_c0), EC 5.1.3.2
   UDP-glucose <-> UDP-galactose  (cytosol)
   Genes: PPDE01000008_1_54 or PPDE01000008_1_57

2. UDP-N-acetyl-D-glucosamine 4-epimerase (rxn00295_c0), EC 5.1.3.2
   UDP-N-acetylglucosamine <-> UDP-N-acetyl-D-galactosamine  (cytosol)
   Genes: PPDE01000008_1_57

3. dTDPglucose 4-epimerase (rxn02138_c0), EC 5.1.3.2
   dTDPglucose <-> dTDP-galactose  (cytosol)
   Genes: PPDE01000008_1_54 or PPDE01000008_1_57

Genes: PPDE01000008_1_54, PPDE01000008_1_57